One subsystem of Generated by homology with MetaCyc database (JunGeng/Microbiota-D3), a genome-scale metabolic model of Dorea longicatena DSM 13814: 3 reactions and 3 genes.

reaction | equation | compartment | EC | gene rule | PMID
fructokinase;ATP:D-fructose 6-phosphotransferase;manno(fructo)kinase | ATP + beta-D-fructofuranose => ADP + beta-D-fructofuranose 6-phosphate + H+ | system | 2.7.1.4 | NQ508_RS09220 | -
phosphohexose isomerase;phosphoglucose isomerase;glucose-6-phosphate isomerase;Glucose-6-phosphate isomerase;glucose 6-phosphate isomerase | D-glucose-6-phosphate <=> beta-D-fructofuranose 6-phosphate | system | 5.3.1.9 | NQ508_RS12605 | -
phosphoglucomutase;alpha-phosphoglucomutase | alpha-D-glucopyranose 1-phosphate <=> D-glucose-6-phosphate | system | 5.4.2.2 | NQ508_RS10440 | -

Subsystem: sucrose degradation IV (sucrose phosphorylase)